One subsystem of Published model iAF1260, a genome-scale metabolic model of Escherichia coli str. K-12 substr. MG1655: 22 reactions and 24 genes.
The model file names no subsystems; reactions are grouped by the subsystem or pathway that their identifiers have in BiGG, VMH, KEGG or MetaCyc, so a group may be only a fragment of its pathway.

- L-Alanine + ATP + tRNA(Ala) → L-Alanyl-tRNA(Ala) + AMP + Diphosphate in the cytosol. Alanyl-tRNA synthetase (EC 6.1.1.7), encoded by alaS [b2697].
- L-Arginine + ATP + tRNA(Arg) → AMP + L-Arginyl-tRNA(Arg) + Diphosphate in the cytosol. Arginyl-tRNA synthetase (EC 6.1.1.19), encoded by argS [b1876].
- L-Asparagine + ATP + tRNA(Asn) → AMP + L-Asparaginyl-tRNA(Asn) + Diphosphate in the cytosol. Asparaginyl-tRNA synthetase (EC 6.1.1.22), encoded by asnS [b0930].
- L-Aspartate + ATP + tRNA(Asp) → AMP + L-Aspartyl-tRNA(Asp) + Diphosphate in the cytosol. Aspartyl-tRNA synthetase (EC 6.1.1.12, 6.1.1.23), encoded by aspS [b1866].
- ATP + L-Cysteine + tRNA(Cys) → AMP + L-Cysteinyl-tRNA(Cys) + Diphosphate in the cytosol. Cysteinyl-tRNA synthetase (EC 6.1.1.15, 6.1.1.16), encoded by cysS [b0526].
- ATP + L-Glutamine + tRNA(Gln) → AMP + L-Glutaminyl-tRNA(Gln) + Diphosphate in the cytosol. Glutaminyl-tRNA synthetase (EC 6.1.1.18), encoded by glnS [b0680].
- ATP + Glycine + tRNA(Gly) → AMP + Glycyl-tRNA(Gly) + Diphosphate in the cytosol. Glycyl-tRNA synthetase (EC 6.1.1.14), encoded by glyS [b3559] and glyQ [b3560].
- ATP + L-Histidine + tRNA(His) → AMP + L-Histidyl-tRNA(His) + Diphosphate in the cytosol. Histidyl-tRNA synthetase (EC 6.1.1.21), encoded by hisS [b2514].
- ATP + L-Isoleucine + tRNA(Ile) → AMP + L-Isoleucyl-tRNA(Ile) + Diphosphate in the cytosol. Isoleucyl-tRNA synthetase (EC 6.1.1.5), encoded by ileS [b0026].
- ATP + L-Leucine + tRNA(Leu) → AMP + L-Leucyl-tRNA(Leu) + Diphosphate in the cytosol. Leucyl-tRNA synthetase (EC 6.1.1.4), encoded by leuS [b0642].
- ATP + L-Lysine + tRNA(Lys) → AMP + L-Lysine-tRNA (Lys) + Diphosphate in the cytosol. Lysyl-tRNA synthetase (EC 6.1.1.6), encoded by lysS [b2890] or lysU [b4129].
- ATP + L-Methionine + tRNA(Met) → AMP + L-Methionyl-tRNA (Met) + Diphosphate in the cytosol. Methionyl-tRNA synthetase (EC 6.1.1.10), encoded by metG [b2114].
- 10-Formyltetrahydrofolate + L-Methionyl-tRNA (Met) → N-Formylmethionyl-tRNA + H+ + 5,6,7,8-Tetrahydrofolate in the cytosol. Methionyl-tRNA formyltransferase (EC 2.1.2.9), encoded by fmt [b3288].
- ATP + L-Phenylalanine + tRNA(Phe) → AMP + L-Phenylalanyl-tRNA(Phe) + Diphosphate in the cytosol. Phenylalanyl-tRNA synthetase (EC 6.1.1.20), encoded by pheS [b1714] and pheT [b1713].
- ATP + L-Proline + tRNA(Pro) → AMP + Diphosphate + L-Prolyl-tRNA(Pro) in the cytosol. Prolyl-tRNA synthetase (EC 6.1.1.15), encoded by proS [b0194].
- ATP + L-Serine + tRNA(Ser) → AMP + Diphosphate + L-Seryl-tRNA(Ser) in the cytosol. Seryl-tRNA synthetase (EC 6.1.1.11), encoded by serS [b0893].
- ATP + L-Serine + tRNA(SeCys) → AMP + Diphosphate + L-Seryl-tRNA(Sec) in the cytosol. Seryl-tRNA synthetase (selenocystein) (EC 6.1.1.11), encoded by serS [b0893].
- Selenophosphate + L-Seryl-tRNA(Sec) → H+ + Phosphate + L-Selenocysteinyl-tRNA(Sec) in the cytosol. selenocysteine synthase (EC 2.9.1.1), encoded by selA [b3591].
- ATP + L-Threonine + tRNA(Thr) → AMP + Diphosphate + L-Threonyl-tRNA(Thr) in the cytosol. Threonyl-tRNA synthetase (EC 6.1.1.3), encoded by thrS [b1719].
- ATP + tRNA(Trp) + L-Tryptophan → AMP + Diphosphate + L-Tryptophanyl-tRNA(Trp) in the cytosol. Tryptophanyl-tRNA synthetase (EC 6.1.1.2), encoded by trpS [b3384].
- ATP + tRNA(Tyr) + L-Tyrosine → AMP + Diphosphate + L-Tyrosyl-tRNA(Tyr) in the cytosol. tyrosyl-tRNA synthetase (EC 6.1.1.1), encoded by tyrS [b1637].
- ATP + tRNA(Val) + L-Valine → AMP + Diphosphate + L-Valyl-tRNA(Val) in the cytosol. Valyl-tRNA synthetase (EC 6.1.1.9), encoded by valS [b4258].

Subsystem: tRNA charging